L-lactaldehyde degradation (anaerobic) in an organism or community that the file does not name
Subsystem of filtered-Reactions.tbl (DriesClose/Validation-PaRMMoSaHN), a genome-scale metabolic model of an organism or community that the file does not name. It holds 4 reactions and 4 genes.

reaction | equation | compartment | EC | gene rule | PMID
1,2-Ethanediol:NAD+ oxidoreductase | NAD + 1,2-Ethanediol <-> H+ + NADH + Glycolaldehyde | cytosol | 1.1.1.77 | OCPOBL_06535 or OCPOBL_14770 or OCPOBL_15640 or OCPOBL_18875 | -
Propane-1,2-diol:NAD+ oxidoreductase | NAD + 1,2-Propanediol <-> H+ + NADH + L-Lactaldehyde | cytosol | 1.1.1.77 | OCPOBL_06535 or OCPOBL_14770 or OCPOBL_15640 or OCPOBL_18875 | -
(S)-Propane-1,2-diol:NAD+ oxidoreductase | NAD + (2S)-propane-1,2-diol <-> H+ + NADH + L-Lactaldehyde | cytosol | 1.1.1.77 | OCPOBL_06535 or OCPOBL_14770 or OCPOBL_15640 or OCPOBL_18875 | -
(R)-Propane-1,2-diol:NAD+ oxidoreductase | NAD + (R)-1,2-Propanediol <-> H+ + NADH + D-Lactaldehyde | cytosol | 1.1.1.77 | OCPOBL_06535 or OCPOBL_14770 or OCPOBL_15640 or OCPOBL_18875 | -

Genes: OCPOBL_06535, OCPOBL_14770, OCPOBL_15640, OCPOBL_18875